# Cardiolipin Biosynthesis CL(11:0/13:0/15:0/21:0) (PW185230)

Organism: Homo sapiens
Category: Metabolic

## Description
Cardiolipin (CL) is an important component of the inner mitochondrial membrane where it constitutes about 20% of the total lipid composition. It is essential for the optimal function of numerous enzymes that are involved in mitochondrial energy metabolism (Wikipedia). Cardiolipin biosynthesis occurs mainly in the mitochondria, but there also exists an alternative synthesis route for CDP-diacylglycerol that takes place in the endoplasmic reticulum. This second route may supplement this pathway. All membrane-localized enzymes are coloured dark green in the image. First, dihydroxyacetone phosphate (or glycerone phosphate) from glycolysis is used by the cytosolic enzyme glycerol-3-phosphate dehydrogenase [NAD(+)] to synthesize sn-glycerol 3-phosphate. Second, the mitochondrial outer membrane enzyme glycerol-3-phosphate acyltransferase esterifies an acyl-group to the sn-1 position of sn-glycerol 3-phosphate to form 1-acyl-sn-glycerol 3-phosphate (lysophosphatidic acid or LPA). Third, the enzyme 1-acyl-sn-glycerol-3-phosphate acyltransferase converts LPA into phosphatidic acid (PA or 1,2-diacyl-sn-glycerol 3-phosphate) by esterifying an acyl-group to the sn-2 position of the glycerol backbone. PA is then transferred to the inner mitochondrial membrane to continue cardiolipin synthesis. Fourth, magnesium-dependent phosphatidate cytidylyltransferase catalyzes the conversion of PA into CDP-diacylglycerol. Fifth, CDP-diacylglycerol--glycerol-3-phosphate 3-phosphatidyltransferase synthesizes phosphatidylglycerophosphate (PGP). Sixth, phosphatidylglycerophosphatase and protein-tyrosine phosphatase dephosphorylates PGP to form phosphatidylglycerol (PG). Last, cardiolipin synthase catalyzes the synthesis of cardiolipin by transferring a phosphatidyl group from a second CDP-diacylglycerol to PG. It requires a divalent metal cation cofactor.

## Reactions among these elements
1. Dihydroxyacetone phosphate + NADH => Glycerol 3-phosphate + NAD; enzyme: Glycerol-3-phosphate dehydrogenase [NAD(+)], cytoplasmic (GPD1)

## Proteins
Glycerol-3-phosphate dehydrogenase [NAD(+)], cytoplasmic (GPD1, P21695); 1-Acyl-sn-glycerol-3-phosphate acyltransferase epsilon (AGPAT5, Q9NUQ2); Phosphatidate cytidylyltransferase 2 (CDS2, O95674); CDP-diacylglycerol--glycerol-3-phosphate 3-phosphatidyltransferase, mitochondrial (PGS1, Q32NB8); Phosphatidylglycerophosphatase and protein-tyrosine phosphatase 1 (PTPMT1, Q8WUK0); Cardiolipin synthase (CRLS1, Q9UJA2); Glycerol-3-phosphate acyltransferase

## Genes in the diagram
GPAM

## Metabolites
Coenzyme A; Cytidine monophosphate; Cytidine triphosphate; Dihydroxyacetone phosphate; Glycerol 3-phosphate; Hydrogen Ion; NAD; NADH; PG(16:0/16:0); Phosphate; Pyrophosphate; Tridecanoyl-CoA; Undecanoyl-CoA; Water

## References
PMID 16678169, PMID 21173190, PMID 22409430, PMID 16460752